Propanoate metabolism in Firmicutes bacterium CAG:424 (metagenomic species pangenome msp_0182)
Subsystem of Gut microbiome atlas model msp_0182, a genome-scale metabolic model of Firmicutes bacterium CAG:424 (metagenomic species pangenome msp_0182). It holds 8 reactions.
The model file names no subsystems; reactions are grouped by the subsystem or pathway that their identifiers have in BiGG, VMH, KEGG or MetaCyc, so a group may be only a fragment of its pathway.

1. Propinol adenylate:CoA ligase (AMP-forming) (rxn00675), EC 6.2.1.1, 6.2.1.17
   CoA + Propionyladenylate => AMP + Propionyl-CoA  (cytosol)

2. acetyl-CoA:phosphate acetyltransferase (rxn00670), EC 2.3.1.8
   Phosphate + H+ + Propionyl-CoA <=> CoA + Propionyl phosphate  (cytosol)

3. ATP:acetate phosphotransferase (rxn00985), EC 2.7.2.1, 2.7.2.15
   ADP + Propionyl phosphate => ATP + H+ + Propionate  (cytosol)

4. 2-Hydroxybutyrate:NAD+ oxidoreductase (rxn00741), EC 1.1.1.27
   NADH + H+ + 2-Oxobutyrate => NAD + 2-Hydroxybutyrate  (cytosol)

5. Glycerone-phosphate phospho-lyase (rxn00748), EC 4.2.3.3
   Glycerone-phosphate => Phosphate + H+ + 2-Oxopropanal  (cytosol)

6. Propanoate:CoA ligase (AMP-forming) (rxn00986), EC 6.2.1.1, 6.2.1.17
   PPi + Propionyladenylate => ATP + H+ + Propionate  (cytosol)

7. 2-Hydroxybutane-1,2,3-tricarboxylate hydro-lyase (rxn03060), EC 4.2.1.79
   2-Methylcitrate <=> H2O + cis-2-Methylaconitate  (cytosol)

8. Acetyl-CoA:formate C-acetyltransferase (rxn04794), EC 2.3.1.54
   CoA + 2-Oxobutyrate => Formate + Propionyl-CoA  (cytosol)